One subsystem of AGORA2 Escherichia coli DEC11C, a genome-scale metabolic model of Escherichia coli DEC11C, version 2.01: 3 reactions and 1 gene.

reaction | equation | compartment | EC | gene rule | PMID
3-fluorocyclohexadiene-cis,cis-1,2-diol-1-carboxylate:NAD+oxidoreductase (decarboxylating) | 3-Fluorocyclohexadiene-cis,cis-1,2-diol-1-carboxylate + NAD+ → 3-Fluorocatechol + CO2 + NADH | cytosol | - | WP_000347633.1 | -
4-fluorocyclohexadiene-cis,cis-1,2-diol-1-carboxylate:NAD+oxidoreductase (decarboxylating) | 4-Fluorocyclohexadiene-cis,cis-1,2-diol-1-carboxylate + NAD+ ⇌ 4-Fluorocatechol + CO2 + NADH | cytosol | - | WP_000347633.1 | -
5-Fluorocyclohexadiene-cis,cis-1,2-diol-1-carboxylate:NAD+oxidoreductase (decarboxylating) | 5-Fluorocyclohexadiene-cis,cis-1,2-diol-1-carboxylate + NAD+ ⇌ 4-Fluorocatechol + CO2 + NADH | cytosol | - | WP_000347633.1 | -

Subsystem: Fluorobenzoate degradation